One subsystem of SRR9275445.asm1 (Gibbons-Lab/2021_microbiome_course_data), a genome-scale metabolic model of an organism or community that the file does not name: 10 reactions and 15 genes.
The model file names no subsystems; reactions are grouped by the subsystem or pathway that their identifiers have in BiGG, VMH, KEGG or MetaCyc, so a group may be only a fragment of its pathway.

reaction | equation | compartment | EC | gene rule | PMID
(S)-alpha-hydroxyglutarate dehydrogenase | (S)-2-Hydroxyglutarate + NAD+ <-> 2-Oxoglutarate + H+ + NADH | cytosol | 1.1.1.272, 1.1.1.399 | k141_27_70 or k141_42_22 | -
Glycerate kinase | ATP + (R)-Glycerate -> D-Glycerate 2-phosphate + ADP + H+ | cytosol | 2.7.1.165, 2.7.1.31 | k141_47_126 | -
Homoserine dehydrogenase  NADH   irreversible | L-Aspartate 4-semialdehyde + H+ + NADH -> L-Homoserine + NAD+ | cytosol | 1.1.1.3 | k141_34_33 | -
Phosphoglycerate dehydrogenase | 3-Phospho-D-glycerate + NAD+ -> 3-Phosphohydroxypyruvate + H+ + NADH | cytosol | 1.1.1.95 | k141_15_113 or k141_16_2 or k141_42_22 or (k141_15_113 and k141_42_22) | -
Phosphoserine transaminase | 3-Phosphohydroxypyruvate + L-Glutamate -> 2-Oxoglutarate + O-Phospho-L-serine | cytosol | 2.6.1.52 | k141_15_26 | -
Phosphoserine phosphatase (L-serine) | H2O + O-Phospho-L-serine -> Phosphate + L-Serine | cytosol | 3.1.3.3 | k141_27_59 or k141_65_41 or (k141_26_15 and k141_27_59) | -
Glycine hydroxymethyltransferase, reversible | L-Serine + 5,6,7,8-Tetrahydrofolate <-> Glycine + H2O + 5,10-Methylenetetrahydrofolate | cytosol | 2.1.2.1 | k141_67_37 | -
L-serine deaminase | L-Serine -> Ammonium + Pyruvate | cytosol | 4.3.1.15, 4.3.1.17, 4.3.1.19 | k141_14_22 or k141_67_22 | -
D-serine deaminase | D-Serine -> Ammonium + Pyruvate | cytosol | 4.3.1.18 | k141_67_22 | -
L-threonine dehydrogenase | NAD+ + L-Threonine -> L-2-Amino-3-oxobutanoate + H+ + NADH | cytosol | 1.1.1.103 | k141_15_10 or k141_33_2 | -

Subsystem: Glycine and Serine Metabolism